One subsystem of HMR_ecModel (SysBioChalmers/EnzymeConstrained_humanModels), a genome-scale metabolic model of an organism or community that the file does not name: 23767 reactions (part 34 of 108).
The model file names no subsystems; reactions are grouped by the subsystem or pathway that their identifiers have in BiGG, VMH, KEGG or MetaCyc, so a group may be only a fragment of its pathway.

reaction | equation | compartment | EC | gene rule | PMID
(No18) | 6.49013e-05 prot_Q9H7X0 [extracellular] + pmet_HMR_1091 [nucleus] -> acetyl-CoA [nucleus] + leukotriene E4 [nucleus] | several | - | - | -
(No19) | 5.35217e-08 prot_Q92604 [extracellular] + pmet_HMR_1091 [nucleus] -> acetyl-CoA [nucleus] + leukotriene E4 [nucleus] | several | - | - | -
(No20) | 5.35217e-08 prot_Q96N66 [extracellular] + pmet_HMR_1091 [nucleus] -> acetyl-CoA [nucleus] + leukotriene E4 [nucleus] | several | - | - | -
(No21) | 5.35217e-08 prot_Q9NWW9 [extracellular] + pmet_HMR_1091 [nucleus] -> acetyl-CoA [nucleus] + leukotriene E4 [nucleus] | several | - | - | -
(No22) | 5.35217e-08 prot_Q9H0A0 [extracellular] + pmet_HMR_1091 [nucleus] -> acetyl-CoA [nucleus] + leukotriene E4 [nucleus] | several | - | - | -
(No23) | 5.35217e-08 prot_Q9NPG8 [extracellular] + pmet_HMR_1091 [nucleus] -> acetyl-CoA [nucleus] + leukotriene E4 [nucleus] | several | - | - | -
(No24) | 5.35217e-08 prot_Q5FWF5 [extracellular] + pmet_HMR_1091 [nucleus] -> acetyl-CoA [nucleus] + leukotriene E4 [nucleus] | several | - | - | -
(No25) | 5.35217e-08 prot_Q6ZWT7 [extracellular] + pmet_HMR_1091 [nucleus] -> acetyl-CoA [nucleus] + leukotriene E4 [nucleus] | several | - | - | -
(No26) | 5.35217e-08 prot_Q9UHE5 [extracellular] + pmet_HMR_1091 [nucleus] -> acetyl-CoA [nucleus] + leukotriene E4 [nucleus] | several | - | - | -
(No27) | 5.35217e-08 prot_Q9Y234 [extracellular] + pmet_HMR_1091 [nucleus] -> acetyl-CoA [nucleus] + leukotriene E4 [nucleus] | several | - | - | -
(No28) | 0.00039212 prot_Q8NF37 [extracellular] + pmet_HMR_1091 [nucleus] -> acetyl-CoA [nucleus] + leukotriene E4 [nucleus] | several | - | - | -
(No29) | 5.35217e-08 prot_Q9NXF8 [extracellular] + pmet_HMR_1091 [nucleus] -> acetyl-CoA [nucleus] + leukotriene E4 [nucleus] | several | - | - | -
(No30) | 5.35217e-08 prot_Q9C0B5 [extracellular] + pmet_HMR_1091 [nucleus] -> acetyl-CoA [nucleus] + leukotriene E4 [nucleus] | several | - | - | -
(No31) | 5.35217e-08 prot_Q8WTX9 [extracellular] + pmet_HMR_1091 [nucleus] -> acetyl-CoA [nucleus] + leukotriene E4 [nucleus] | several | - | - | -
(No32) | 5.35217e-08 prot_Q96GR4 [extracellular] + pmet_HMR_1091 [nucleus] -> acetyl-CoA [nucleus] + leukotriene E4 [nucleus] | several | - | - | -
(No33) | 5.35217e-08 prot_Q9NYG2 [extracellular] + pmet_HMR_1091 [nucleus] -> acetyl-CoA [nucleus] + leukotriene E4 [nucleus] | several | - | - | -
(No34) | 5.35217e-08 prot_Q8WVZ1 [extracellular] + pmet_HMR_1091 [nucleus] -> acetyl-CoA [nucleus] + leukotriene E4 [nucleus] | several | - | - | -
(No35) | 5.35217e-08 prot_Q8N8M0 [extracellular] + pmet_HMR_1091 [nucleus] -> acetyl-CoA [nucleus] + leukotriene E4 [nucleus] | several | - | - | -
(No36) | 5.35217e-08 prot_Q969W1 [extracellular] + pmet_HMR_1091 [nucleus] -> acetyl-CoA [nucleus] + leukotriene E4 [nucleus] | several | - | - | -
(No37) | 5.35217e-08 prot_Q56NI9 [extracellular] + pmet_HMR_1091 [nucleus] -> acetyl-CoA [nucleus] + leukotriene E4 [nucleus] | several | - | - | -
(No38) | 5.35217e-08 prot_Q6ZNC8 [extracellular] + pmet_HMR_1091 [nucleus] -> acetyl-CoA [nucleus] + leukotriene E4 [nucleus] | several | - | - | -
(No39) | 5.35217e-08 prot_Q6UWP7 [extracellular] + pmet_HMR_1091 [nucleus] -> acetyl-CoA [nucleus] + leukotriene E4 [nucleus] | several | - | - | -
(No40) | 5.35217e-08 prot_P61599 [extracellular] + pmet_HMR_1091 [nucleus] -> acetyl-CoA [nucleus] + leukotriene E4 [nucleus] | several | - | - | -
(No41) | 5.35217e-08 prot_Q6UX98 [extracellular] + pmet_HMR_1091 [nucleus] -> acetyl-CoA [nucleus] + leukotriene E4 [nucleus] | several | - | - | -
(No42) | 5.35217e-08 prot_Q8IZN3 [extracellular] + pmet_HMR_1091 [nucleus] -> acetyl-CoA [nucleus] + leukotriene E4 [nucleus] | several | - | - | -
(No43) | 5.35217e-08 prot_Q8IVQ6 [extracellular] + pmet_HMR_1091 [nucleus] -> acetyl-CoA [nucleus] + leukotriene E4 [nucleus] | several | - | - | -
(No44) | 0.00039212 prot_Q643R3 [extracellular] + pmet_HMR_1091 [nucleus] -> acetyl-CoA [nucleus] + leukotriene E4 [nucleus] | several | - | - | -
(No45) | 5.35217e-08 prot_Q8IUH4 [extracellular] + pmet_HMR_1091 [nucleus] -> acetyl-CoA [nucleus] + leukotriene E4 [nucleus] | several | - | - | -
(No46) | 5.35217e-08 prot_Q8N966 [extracellular] + pmet_HMR_1091 [nucleus] -> acetyl-CoA [nucleus] + leukotriene E4 [nucleus] | several | - | - | -
(No47) | 5.35217e-08 prot_Q96T53 [extracellular] + pmet_HMR_1091 [nucleus] -> acetyl-CoA [nucleus] + leukotriene E4 [nucleus] | several | - | - | -
(No48) | 5.35217e-08 prot_Q5W0Z9 [extracellular] + pmet_HMR_1091 [nucleus] -> acetyl-CoA [nucleus] + leukotriene E4 [nucleus] | several | - | - | -
(No49) | 5.35217e-08 prot_Q6ZPD8 [extracellular] + pmet_HMR_1091 [nucleus] -> acetyl-CoA [nucleus] + leukotriene E4 [nucleus] | several | - | - | -
(No50) | 5.35217e-08 prot_Q8IYP9 [extracellular] + pmet_HMR_1091 [nucleus] -> acetyl-CoA [nucleus] + leukotriene E4 [nucleus] | several | - | - | -
(No51) | 5.35217e-08 prot_Q86VE3 [extracellular] + pmet_HMR_1091 [nucleus] -> acetyl-CoA [nucleus] + leukotriene E4 [nucleus] | several | - | - | -
(No52) | 5.35217e-08 prot_Q8IUH5 [extracellular] + pmet_HMR_1091 [nucleus] -> acetyl-CoA [nucleus] + leukotriene E4 [nucleus] | several | - | - | -
(No53) | 5.35217e-08 prot_Q9Y397 [extracellular] + pmet_HMR_1091 [nucleus] -> acetyl-CoA [nucleus] + leukotriene E4 [nucleus] | several | - | - | -
(No54) | 5.35217e-08 prot_Q9H8X9 [extracellular] + pmet_HMR_1091 [nucleus] -> acetyl-CoA [nucleus] + leukotriene E4 [nucleus] | several | - | - | -
(No55) | 5.35217e-08 prot_Q5SZD4 [extracellular] + pmet_HMR_1091 [nucleus] -> acetyl-CoA [nucleus] + leukotriene E4 [nucleus] | several | - | - | -
(No56) | 5.35217e-08 prot_Q9NUE0 [extracellular] + pmet_HMR_1091 [nucleus] -> acetyl-CoA [nucleus] + leukotriene E4 [nucleus] | several | - | - | -
(No57) | 5.35217e-08 prot_P0C7U3 [extracellular] + pmet_HMR_1091 [nucleus] -> acetyl-CoA [nucleus] + leukotriene E4 [nucleus] | several | - | - | -
(No58) | 5.35217e-08 prot_Q93015 [extracellular] + pmet_HMR_1091 [nucleus] -> acetyl-CoA [nucleus] + leukotriene E4 [nucleus] | several | - | - | -
(No59) | 5.35217e-08 prot_Q9UHF3 [extracellular] + pmet_HMR_1091 [nucleus] -> acetyl-CoA [nucleus] + leukotriene E4 [nucleus] | several | - | - | -
(No1) | 0.0356125 prot_P09917 [extracellular] + pmet_HMR_1093 [cytosol] -> H+ [cytosol] + leukotriene A4 [cytosol] + NADPH [cytosol] + O2 [cytosol] | several | - | - | -
(No2) | 6.03865e-06 prot_P18054 [extracellular] + pmet_HMR_1093 [cytosol] -> H+ [cytosol] + leukotriene A4 [cytosol] + NADPH [cytosol] + O2 [cytosol] | several | - | - | -
(No1) | 0.0356125 prot_P09917 [extracellular] + pmet_HMR_1096 [nucleus] -> 5,6-epoxytetraene [nucleus] + H2O [nucleus] + NADP+ [nucleus] | several | - | - | -
(No2) | 2.12044e-05 prot_P18054 [extracellular] + pmet_HMR_1096 [nucleus] -> 5,6-epoxytetraene [nucleus] + H2O [nucleus] + NADP+ [nucleus] | several | - | - | -
(No1) | 1.10668e-06 prot_Q9BPX1 [extracellular] + pmet_HMR_1098 [cytosol] -> 15-oxo-lipoxin A4 [cytosol] + H+ [cytosol] + NADPH [cytosol] | several | - | - | -
(No2) | 0.0015753 prot_Q9H2F3 [extracellular] + pmet_HMR_1098 [cytosol] -> 15-oxo-lipoxin A4 [cytosol] + H+ [cytosol] + NADPH [cytosol] | several | - | - | -
(No3) | 1.10668e-06 prot_Q13268 [extracellular] + pmet_HMR_1098 [cytosol] -> 15-oxo-lipoxin A4 [cytosol] + H+ [cytosol] + NADPH [cytosol] | several | - | - | -
(No4) | 1.10668e-06 prot_Q9BUP3 [extracellular] + pmet_HMR_1098 [cytosol] -> 15-oxo-lipoxin A4 [cytosol] + H+ [cytosol] + NADPH [cytosol] | several | - | - | -
(No5) | 4.78927e-05 prot_Q92506 [extracellular] + pmet_HMR_1098 [cytosol] -> 15-oxo-lipoxin A4 [cytosol] + H+ [cytosol] + NADPH [cytosol] | several | - | - | -
(No6) | 0.000925926 prot_Q8IZV5 [extracellular] + pmet_HMR_1098 [cytosol] -> 15-oxo-lipoxin A4 [cytosol] + H+ [cytosol] + NADPH [cytosol] | several | - | - | -
(No7) | 1.10668e-06 prot_Q5I0G3 [extracellular] + pmet_HMR_1098 [cytosol] -> 15-oxo-lipoxin A4 [cytosol] + H+ [cytosol] + NADPH [cytosol] | several | - | - | -
(No8) | 1.10668e-06 prot_Q96NR8 [extracellular] + pmet_HMR_1098 [cytosol] -> 15-oxo-lipoxin A4 [cytosol] + H+ [cytosol] + NADPH [cytosol] | several | - | - | -
(No9) | 1.10668e-06 prot_Q8N4T8 [extracellular] + pmet_HMR_1098 [cytosol] -> 15-oxo-lipoxin A4 [cytosol] + H+ [cytosol] + NADPH [cytosol] | several | - | - | -
(No10) | 1.10668e-06 prot_Q13363 [extracellular] + pmet_HMR_1098 [cytosol] -> 15-oxo-lipoxin A4 [cytosol] + H+ [cytosol] + NADPH [cytosol] | several | - | - | -
(No11) | 1.10668e-06 prot_Q8NBN7 [extracellular] + pmet_HMR_1098 [cytosol] -> 15-oxo-lipoxin A4 [cytosol] + H+ [cytosol] + NADPH [cytosol] | several | - | - | -
(No12) | 2.00997e-07 prot_Q9BUT1 [extracellular] + pmet_HMR_1098 [cytosol] -> 15-oxo-lipoxin A4 [cytosol] + H+ [cytosol] + NADPH [cytosol] | several | - | - | -
(No13) | 1.10668e-06 prot_Q7Z5J1 [extracellular] + pmet_HMR_1098 [cytosol] -> 15-oxo-lipoxin A4 [cytosol] + H+ [cytosol] + NADPH [cytosol] | several | - | - | -
(No14) | 1.10668e-06 prot_Q8NEX9 [extracellular] + pmet_HMR_1098 [cytosol] -> 15-oxo-lipoxin A4 [cytosol] + H+ [cytosol] + NADPH [cytosol] | several | - | - | -
(No15) | 0.0138889 prot_Q8N3Y7 [extracellular] + pmet_HMR_1098 [cytosol] -> 15-oxo-lipoxin A4 [cytosol] + H+ [cytosol] + NADPH [cytosol] | several | - | - | -
(No16) | 1.10668e-06 prot_P80365 [extracellular] + pmet_HMR_1098 [cytosol] -> 15-oxo-lipoxin A4 [cytosol] + H+ [cytosol] + NADPH [cytosol] | several | - | - | -
(No17) | 1.10668e-06 prot_A6NKP2 [extracellular] + pmet_HMR_1098 [cytosol] -> 15-oxo-lipoxin A4 [cytosol] + H+ [cytosol] + NADPH [cytosol] | several | - | - | -
(No18) | 1.10668e-06 prot_Q8WUS8 [extracellular] + pmet_HMR_1098 [cytosol] -> 15-oxo-lipoxin A4 [cytosol] + H+ [cytosol] + NADPH [cytosol] | several | - | - | -
(No19) | 1.10668e-06 prot_Q9NZC7 [extracellular] + pmet_HMR_1098 [cytosol] -> 15-oxo-lipoxin A4 [cytosol] + H+ [cytosol] + NADPH [cytosol] | several | - | - | -
(No20) | 0.000182749 prot_Q04828 [extracellular] + pmet_HMR_1098 [cytosol] -> 15-oxo-lipoxin A4 [cytosol] + H+ [cytosol] + NADPH [cytosol] | several | - | - | -
(No21) | 9.812e-07 prot_P11766 [extracellular] + pmet_HMR_1098 [cytosol] -> 15-oxo-lipoxin A4 [cytosol] + H+ [cytosol] + NADPH [cytosol] | several | - | - | -
(No22) | 1.10668e-06 prot_O60218 [extracellular] + pmet_HMR_1098 [cytosol] -> 15-oxo-lipoxin A4 [cytosol] + H+ [cytosol] + NADPH [cytosol] | several | - | - | -
(No23) | 4.78927e-05 prot_Q8NBQ5 [extracellular] + pmet_HMR_1098 [cytosol] -> 15-oxo-lipoxin A4 [cytosol] + H+ [cytosol] + NADPH [cytosol] | several | - | - | -
(No24) | 1.10668e-06 prot_P17516 [extracellular] + pmet_HMR_1098 [cytosol] -> 15-oxo-lipoxin A4 [cytosol] + H+ [cytosol] + NADPH [cytosol] | several | - | - | -
(No25) | 4.78927e-05 prot_C9JRZ8 [extracellular] + pmet_HMR_1098 [cytosol] -> 15-oxo-lipoxin A4 [cytosol] + H+ [cytosol] + NADPH [cytosol] | several | - | - | -
(No26) | 1.10668e-06 prot_Q9HBH5 [extracellular] + pmet_HMR_1098 [cytosol] -> 15-oxo-lipoxin A4 [cytosol] + H+ [cytosol] + NADPH [cytosol] | several | - | - | -
(No1) | 1.12918e-06 prot_Q9BTZ2 [extracellular] + pmet_HMR_1100 [cytosol] -> 12-keto-LTB4 [cytosol] + H+ [cytosol] + NADH [cytosol] | several | - | - | -
(No2) | 1.12918e-06 prot_P16152 [extracellular] + pmet_HMR_1100 [cytosol] -> 12-keto-LTB4 [cytosol] + H+ [cytosol] + NADH [cytosol] | several | - | - | -
(No3) | 1.12918e-06 prot_O75828 [extracellular] + pmet_HMR_1100 [cytosol] -> 12-keto-LTB4 [cytosol] + H+ [cytosol] + NADH [cytosol] | several | - | - | -
(No1) | 1.12918e-06 prot_Q9BTZ2 [extracellular] + pmet_HMR_1101 [mitochondria] -> 12-keto-LTB4 [mitochondria] + H+ [mitochondria] + NADH [mitochondria] | several | - | - | -
(No2) | 1.12918e-06 prot_P16152 [extracellular] + pmet_HMR_1101 [mitochondria] -> 12-keto-LTB4 [mitochondria] + H+ [mitochondria] + NADH [mitochondria] | several | - | - | -
(No3) | 1.12918e-06 prot_O75828 [extracellular] + pmet_HMR_1101 [mitochondria] -> 12-keto-LTB4 [mitochondria] + H+ [mitochondria] + NADH [mitochondria] | several | - | - | -
(No1) | 1.14312e-06 prot_Q9BTZ2 [extracellular] + pmet_HMR_1102 [mitochondria] -> 12-keto-LTB4 [mitochondria] + H+ [mitochondria] + NADPH [mitochondria] | several | - | - | -
(No2) | 1.14312e-06 prot_P16152 [extracellular] + pmet_HMR_1102 [mitochondria] -> 12-keto-LTB4 [mitochondria] + H+ [mitochondria] + NADPH [mitochondria] | several | - | - | -
(No3) | 1.14312e-06 prot_O75828 [extracellular] + pmet_HMR_1102 [mitochondria] -> 12-keto-LTB4 [mitochondria] + H+ [mitochondria] + NADPH [mitochondria] | several | - | - | -
(No1) | 1.12918e-06 prot_Q9BTZ2 [extracellular] + pmet_HMR_1103 [endoplasmic reticulum] -> 12-keto-LTB4 [endoplasmic reticulum] + H+ [endoplasmic reticulum] + NADH [endoplasmic reticulum] | several | - | - | -
(No2) | 1.12918e-06 prot_P16152 [extracellular] + pmet_HMR_1103 [endoplasmic reticulum] -> 12-keto-LTB4 [endoplasmic reticulum] + H+ [endoplasmic reticulum] + NADH [endoplasmic reticulum] | several | - | - | -
(No3) | 1.12918e-06 prot_O75828 [extracellular] + pmet_HMR_1103 [endoplasmic reticulum] -> 12-keto-LTB4 [endoplasmic reticulum] + H+ [endoplasmic reticulum] + NADH [endoplasmic reticulum] | several | - | - | -
(No1) | 1.14312e-06 prot_Q9BTZ2 [extracellular] + pmet_HMR_1105 [peroxisome] -> 12-keto-LTB4 [peroxisome] + H+ [peroxisome] + NADPH [peroxisome] | several | - | - | -
(No2) | 1.14312e-06 prot_P16152 [extracellular] + pmet_HMR_1105 [peroxisome] -> 12-keto-LTB4 [peroxisome] + H+ [peroxisome] + NADPH [peroxisome] | several | - | - | -
(No3) | 1.14312e-06 prot_O75828 [extracellular] + pmet_HMR_1105 [peroxisome] -> 12-keto-LTB4 [peroxisome] + H+ [peroxisome] + NADPH [peroxisome] | several | - | - | -
(No1) | 1.12918e-06 prot_Q9BTZ2 [extracellular] + pmet_HMR_1106 [peroxisome] -> 12-keto-LTB4 [peroxisome] + H+ [peroxisome] + NADH [peroxisome] | several | - | - | -
(No2) | 1.12918e-06 prot_P16152 [extracellular] + pmet_HMR_1106 [peroxisome] -> 12-keto-LTB4 [peroxisome] + H+ [peroxisome] + NADH [peroxisome] | several | - | - | -
(No3) | 1.12918e-06 prot_O75828 [extracellular] + pmet_HMR_1106 [peroxisome] -> 12-keto-LTB4 [peroxisome] + H+ [peroxisome] + NADH [peroxisome] | several | - | - | -
(No1) | 0.000606502 prot_Q9HBI6 [extracellular] + pmet_HMR_1107 [cytosol] -> 12-oxo-20-hydroxy-LTB4 [cytosol] + H2O [cytosol] + NADP+ [cytosol] | several | - | - | -
(No2) | 2.17865e-05 prot_Q6NT55 [extracellular] + pmet_HMR_1107 [cytosol] -> 12-oxo-20-hydroxy-LTB4 [cytosol] + H2O [cytosol] + NADP+ [cytosol] | several | - | - | -
(No3) | 0.000606502 prot_P78329 [extracellular] + pmet_HMR_1107 [cytosol] -> 12-oxo-20-hydroxy-LTB4 [cytosol] + H2O [cytosol] + NADP+ [cytosol] | several | - | - | -
(No4) | 2.17865e-05 prot_P98187 [extracellular] + pmet_HMR_1107 [cytosol] -> 12-oxo-20-hydroxy-LTB4 [cytosol] + H2O [cytosol] + NADP+ [cytosol] | several | - | - | -
(No5) | 9.10747e-06 prot_Q08477 [extracellular] + pmet_HMR_1107 [cytosol] -> 12-oxo-20-hydroxy-LTB4 [cytosol] + H2O [cytosol] + NADP+ [cytosol] | several | - | - | -
(No1) | 0.000606502 prot_Q9HBI6 [extracellular] + pmet_HMR_1108 [endoplasmic reticulum] -> 12-oxo-20-hydroxy-LTB4 [endoplasmic reticulum] + H2O [endoplasmic reticulum] + NADP+ [endoplasmic reticulum] | several | - | - | -
(No2) | 2.17865e-05 prot_Q6NT55 [extracellular] + pmet_HMR_1108 [endoplasmic reticulum] -> 12-oxo-20-hydroxy-LTB4 [endoplasmic reticulum] + H2O [endoplasmic reticulum] + NADP+ [endoplasmic reticulum] | several | - | - | -
(No3) | 0.000606502 prot_P78329 [extracellular] + pmet_HMR_1108 [endoplasmic reticulum] -> 12-oxo-20-hydroxy-LTB4 [endoplasmic reticulum] + H2O [endoplasmic reticulum] + NADP+ [endoplasmic reticulum] | several | - | - | -
(No4) | 2.17865e-05 prot_P98187 [extracellular] + pmet_HMR_1108 [endoplasmic reticulum] -> 12-oxo-20-hydroxy-LTB4 [endoplasmic reticulum] + H2O [endoplasmic reticulum] + NADP+ [endoplasmic reticulum] | several | - | - | -
(No5) | 9.10747e-06 prot_Q08477 [extracellular] + pmet_HMR_1108 [endoplasmic reticulum] -> 12-oxo-20-hydroxy-LTB4 [endoplasmic reticulum] + H2O [endoplasmic reticulum] + NADP+ [endoplasmic reticulum] | several | - | - | -
(No1) | 0.000606502 prot_Q9HBI6 [extracellular] + pmet_HMR_1109 [cytosol] -> 12-oxo-20-dihydroxy-LTB4 [cytosol] + H2O [cytosol] + NADP+ [cytosol] | several | - | - | -
(No2) | 2.17865e-05 prot_Q6NT55 [extracellular] + pmet_HMR_1109 [cytosol] -> 12-oxo-20-dihydroxy-LTB4 [cytosol] + H2O [cytosol] + NADP+ [cytosol] | several | - | - | -
(No3) | 0.000606502 prot_P78329 [extracellular] + pmet_HMR_1109 [cytosol] -> 12-oxo-20-dihydroxy-LTB4 [cytosol] + H2O [cytosol] + NADP+ [cytosol] | several | - | - | -
(No4) | 2.17865e-05 prot_P98187 [extracellular] + pmet_HMR_1109 [cytosol] -> 12-oxo-20-dihydroxy-LTB4 [cytosol] + H2O [cytosol] + NADP+ [cytosol] | several | - | - | -
(No5) | 9.10747e-06 prot_Q08477 [extracellular] + pmet_HMR_1109 [cytosol] -> 12-oxo-20-dihydroxy-LTB4 [cytosol] + H2O [cytosol] + NADP+ [cytosol] | several | - | - | -
(No1) | 0.000606502 prot_Q9HBI6 [extracellular] + pmet_HMR_1110 [endoplasmic reticulum] -> 12-oxo-20-dihydroxy-LTB4 [endoplasmic reticulum] + H2O [endoplasmic reticulum] + NADP+ [endoplasmic reticulum] | several | - | - | -
(No2) | 2.17865e-05 prot_Q6NT55 [extracellular] + pmet_HMR_1110 [endoplasmic reticulum] -> 12-oxo-20-dihydroxy-LTB4 [endoplasmic reticulum] + H2O [endoplasmic reticulum] + NADP+ [endoplasmic reticulum] | several | - | - | -
(No3) | 0.000606502 prot_P78329 [extracellular] + pmet_HMR_1110 [endoplasmic reticulum] -> 12-oxo-20-dihydroxy-LTB4 [endoplasmic reticulum] + H2O [endoplasmic reticulum] + NADP+ [endoplasmic reticulum] | several | - | - | -
(No4) | 2.17865e-05 prot_P98187 [extracellular] + pmet_HMR_1110 [endoplasmic reticulum] -> 12-oxo-20-dihydroxy-LTB4 [endoplasmic reticulum] + H2O [endoplasmic reticulum] + NADP+ [endoplasmic reticulum] | several | - | - | -
(No5) | 9.10747e-06 prot_Q08477 [extracellular] + pmet_HMR_1110 [endoplasmic reticulum] -> 12-oxo-20-dihydroxy-LTB4 [endoplasmic reticulum] + H2O [endoplasmic reticulum] + NADP+ [endoplasmic reticulum] | several | - | - | -
(No1) | 0.000606502 prot_Q9HBI6 [extracellular] + pmet_HMR_1111 [cytosol] -> 12-oxo-20-trihydroxy-LTB4 [cytosol] + H2O [cytosol] + NADP+ [cytosol] | several | - | - | -
(No2) | 2.17865e-05 prot_Q6NT55 [extracellular] + pmet_HMR_1111 [cytosol] -> 12-oxo-20-trihydroxy-LTB4 [cytosol] + H2O [cytosol] + NADP+ [cytosol] | several | - | - | -
(No3) | 0.000606502 prot_P78329 [extracellular] + pmet_HMR_1111 [cytosol] -> 12-oxo-20-trihydroxy-LTB4 [cytosol] + H2O [cytosol] + NADP+ [cytosol] | several | - | - | -
(No4) | 2.17865e-05 prot_P98187 [extracellular] + pmet_HMR_1111 [cytosol] -> 12-oxo-20-trihydroxy-LTB4 [cytosol] + H2O [cytosol] + NADP+ [cytosol] | several | - | - | -
(No5) | 9.10747e-06 prot_Q08477 [extracellular] + pmet_HMR_1111 [cytosol] -> 12-oxo-20-trihydroxy-LTB4 [cytosol] + H2O [cytosol] + NADP+ [cytosol] | several | - | - | -
(No1) | 0.000606502 prot_Q9HBI6 [extracellular] + pmet_HMR_1112 [endoplasmic reticulum] -> 12-oxo-20-trihydroxy-LTB4 [endoplasmic reticulum] + H2O [endoplasmic reticulum] + NADP+ [endoplasmic reticulum] | several | - | - | -
(No2) | 2.17865e-05 prot_Q6NT55 [extracellular] + pmet_HMR_1112 [endoplasmic reticulum] -> 12-oxo-20-trihydroxy-LTB4 [endoplasmic reticulum] + H2O [endoplasmic reticulum] + NADP+ [endoplasmic reticulum] | several | - | - | -
(No3) | 0.000606502 prot_P78329 [extracellular] + pmet_HMR_1112 [endoplasmic reticulum] -> 12-oxo-20-trihydroxy-LTB4 [endoplasmic reticulum] + H2O [endoplasmic reticulum] + NADP+ [endoplasmic reticulum] | several | - | - | -
(No4) | 2.17865e-05 prot_P98187 [extracellular] + pmet_HMR_1112 [endoplasmic reticulum] -> 12-oxo-20-trihydroxy-LTB4 [endoplasmic reticulum] + H2O [endoplasmic reticulum] + NADP+ [endoplasmic reticulum] | several | - | - | -
(No5) | 9.10747e-06 prot_Q08477 [extracellular] + pmet_HMR_1112 [endoplasmic reticulum] -> 12-oxo-20-trihydroxy-LTB4 [endoplasmic reticulum] + H2O [endoplasmic reticulum] + NADP+ [endoplasmic reticulum] | several | - | - | -
(No1) | 1.14312e-06 prot_Q9BTZ2 [extracellular] + pmet_HMR_1116 [cytosol] -> 12-oxo-20-carboxy-LTB4 [cytosol] + H+ [cytosol] + NADPH [cytosol] | several | - | - | -
(No2) | 1.14312e-06 prot_P16152 [extracellular] + pmet_HMR_1116 [cytosol] -> 12-oxo-20-carboxy-LTB4 [cytosol] + H+ [cytosol] + NADPH [cytosol] | several | - | - | -
(No3) | 1.14312e-06 prot_O75828 [extracellular] + pmet_HMR_1116 [cytosol] -> 12-oxo-20-carboxy-LTB4 [cytosol] + H+ [cytosol] + NADPH [cytosol] | several | - | - | -
(No1) | 1.14312e-06 prot_Q9BTZ2 [extracellular] + pmet_HMR_1117 [endoplasmic reticulum] -> 12-oxo-20-carboxy-LTB4 [endoplasmic reticulum] + H+ [endoplasmic reticulum] + NADPH [endoplasmic reticulum] | several | - | - | -
(No2) | 1.14312e-06 prot_P16152 [extracellular] + pmet_HMR_1117 [endoplasmic reticulum] -> 12-oxo-20-carboxy-LTB4 [endoplasmic reticulum] + H+ [endoplasmic reticulum] + NADPH [endoplasmic reticulum] | several | - | - | -
(No3) | 1.14312e-06 prot_O75828 [extracellular] + pmet_HMR_1117 [endoplasmic reticulum] -> 12-oxo-20-carboxy-LTB4 [endoplasmic reticulum] + H+ [endoplasmic reticulum] + NADPH [endoplasmic reticulum] | several | - | - | -
(No1) | 2.02758e-07 prot_P10620 [extracellular] + pmet_HMR_1119 [cytosol] -> 12-oxo-c-LTB3 [cytosol] | several | - | - | -
(No2) | 2.02758e-07 prot_Q9H4Y5 [extracellular] + pmet_HMR_1119 [cytosol] -> 12-oxo-c-LTB3 [cytosol] | several | - | - | -
(No3) | 2.02758e-07 prot_P09211 [extracellular] + pmet_HMR_1119 [cytosol] -> 12-oxo-c-LTB3 [cytosol] | several | - | - | -
(No4) | 2.02758e-07 prot_Q99735 [extracellular] + pmet_HMR_1119 [cytosol] -> 12-oxo-c-LTB3 [cytosol] | several | - | - | -
(No5) | 2.02758e-07 prot_P0CG30 [extracellular] + pmet_HMR_1119 [cytosol] -> 12-oxo-c-LTB3 [cytosol] | several | - | - | -
(No6) | 2.02758e-07 prot_O43708 [extracellular] + pmet_HMR_1119 [cytosol] -> 12-oxo-c-LTB3 [cytosol] | several | - | - | -
(No7) | 2.02758e-07 prot_P09488 [extracellular] + pmet_HMR_1119 [cytosol] -> 12-oxo-c-LTB3 [cytosol] | several | - | - | -
(No8) | 2.02758e-07 prot_P46439 [extracellular] + pmet_HMR_1119 [cytosol] -> 12-oxo-c-LTB3 [cytosol] | several | - | - | -
(No9) | 2.02758e-07 prot_P21266 [extracellular] + pmet_HMR_1119 [cytosol] -> 12-oxo-c-LTB3 [cytosol] | several | - | - | -
(No10) | 2.02758e-07 prot_O14880 [extracellular] + pmet_HMR_1119 [cytosol] -> 12-oxo-c-LTB3 [cytosol] | several | - | - | -
(No11) | 3.7037e-06 prot_O14684 [extracellular] + pmet_HMR_1119 [cytosol] -> 12-oxo-c-LTB3 [cytosol] | several | - | - | -
(No12) | 2.02758e-07 prot_P78417 [extracellular] + pmet_HMR_1119 [cytosol] -> 12-oxo-c-LTB3 [cytosol] | several | - | - | -
(No13) | 2.02758e-07 prot_O60760 [extracellular] + pmet_HMR_1119 [cytosol] -> 12-oxo-c-LTB3 [cytosol] | several | - | - | -
(No14) | 2.02758e-07 prot_Q03013 [extracellular] + pmet_HMR_1119 [cytosol] -> 12-oxo-c-LTB3 [cytosol] | several | - | - | -
(No15) | 2.02758e-07 prot_O15217 [extracellular] + pmet_HMR_1119 [cytosol] -> 12-oxo-c-LTB3 [cytosol] | several | - | - | -
(No16) | 2.02758e-07 prot_Q16772 [extracellular] + pmet_HMR_1119 [cytosol] -> 12-oxo-c-LTB3 [cytosol] | several | - | - | -
(No17) | 2.02758e-07 prot_Q7RTV2 [extracellular] + pmet_HMR_1119 [cytosol] -> 12-oxo-c-LTB3 [cytosol] | several | - | - | -
(No18) | 2.02758e-07 prot_Q9Y2Q3 [extracellular] + pmet_HMR_1119 [cytosol] -> 12-oxo-c-LTB3 [cytosol] | several | - | - | -
(No19) | 2.02758e-07 prot_P28161 [extracellular] + pmet_HMR_1119 [cytosol] -> 12-oxo-c-LTB3 [cytosol] | several | - | - | -
(No20) | 2.02758e-07 prot_P08263 [extracellular] + pmet_HMR_1119 [cytosol] -> 12-oxo-c-LTB3 [cytosol] | several | - | - | -
(No21) | 2.02758e-07 prot_P09210 [extracellular] + pmet_HMR_1119 [cytosol] -> 12-oxo-c-LTB3 [cytosol] | several | - | - | -
(No1) | 2.02758e-07 prot_P10620 [extracellular] + pmet_HMR_1120 [mitochondria] -> 12-oxo-c-LTB3 [mitochondria] | several | - | - | -
(No2) | 2.02758e-07 prot_Q9H4Y5 [extracellular] + pmet_HMR_1120 [mitochondria] -> 12-oxo-c-LTB3 [mitochondria] | several | - | - | -
(No3) | 2.02758e-07 prot_P09211 [extracellular] + pmet_HMR_1120 [mitochondria] -> 12-oxo-c-LTB3 [mitochondria] | several | - | - | -
(No4) | 2.02758e-07 prot_Q99735 [extracellular] + pmet_HMR_1120 [mitochondria] -> 12-oxo-c-LTB3 [mitochondria] | several | - | - | -
(No5) | 2.02758e-07 prot_P0CG30 [extracellular] + pmet_HMR_1120 [mitochondria] -> 12-oxo-c-LTB3 [mitochondria] | several | - | - | -
(No6) | 2.02758e-07 prot_O43708 [extracellular] + pmet_HMR_1120 [mitochondria] -> 12-oxo-c-LTB3 [mitochondria] | several | - | - | -
(No7) | 2.02758e-07 prot_P09488 [extracellular] + pmet_HMR_1120 [mitochondria] -> 12-oxo-c-LTB3 [mitochondria] | several | - | - | -
(No8) | 2.02758e-07 prot_P46439 [extracellular] + pmet_HMR_1120 [mitochondria] -> 12-oxo-c-LTB3 [mitochondria] | several | - | - | -
(No9) | 2.02758e-07 prot_P21266 [extracellular] + pmet_HMR_1120 [mitochondria] -> 12-oxo-c-LTB3 [mitochondria] | several | - | - | -
(No10) | 2.02758e-07 prot_O14880 [extracellular] + pmet_HMR_1120 [mitochondria] -> 12-oxo-c-LTB3 [mitochondria] | several | - | - | -
(No11) | 3.7037e-06 prot_O14684 [extracellular] + pmet_HMR_1120 [mitochondria] -> 12-oxo-c-LTB3 [mitochondria] | several | - | - | -
(No12) | 2.02758e-07 prot_P78417 [extracellular] + pmet_HMR_1120 [mitochondria] -> 12-oxo-c-LTB3 [mitochondria] | several | - | - | -
(No13) | 2.02758e-07 prot_O60760 [extracellular] + pmet_HMR_1120 [mitochondria] -> 12-oxo-c-LTB3 [mitochondria] | several | - | - | -
(No14) | 2.02758e-07 prot_Q03013 [extracellular] + pmet_HMR_1120 [mitochondria] -> 12-oxo-c-LTB3 [mitochondria] | several | - | - | -
(No15) | 2.02758e-07 prot_O15217 [extracellular] + pmet_HMR_1120 [mitochondria] -> 12-oxo-c-LTB3 [mitochondria] | several | - | - | -
(No16) | 2.02758e-07 prot_Q16772 [extracellular] + pmet_HMR_1120 [mitochondria] -> 12-oxo-c-LTB3 [mitochondria] | several | - | - | -
(No17) | 2.02758e-07 prot_Q7RTV2 [extracellular] + pmet_HMR_1120 [mitochondria] -> 12-oxo-c-LTB3 [mitochondria] | several | - | - | -
(No18) | 2.02758e-07 prot_Q9Y2Q3 [extracellular] + pmet_HMR_1120 [mitochondria] -> 12-oxo-c-LTB3 [mitochondria] | several | - | - | -
(No19) | 2.02758e-07 prot_P28161 [extracellular] + pmet_HMR_1120 [mitochondria] -> 12-oxo-c-LTB3 [mitochondria] | several | - | - | -
(No20) | 2.02758e-07 prot_P08263 [extracellular] + pmet_HMR_1120 [mitochondria] -> 12-oxo-c-LTB3 [mitochondria] | several | - | - | -
(No21) | 2.02758e-07 prot_P09210 [extracellular] + pmet_HMR_1120 [mitochondria] -> 12-oxo-c-LTB3 [mitochondria] | several | - | - | -
(No1) | 2.02758e-07 prot_P10620 [extracellular] + pmet_HMR_1121 [endoplasmic reticulum] -> 12-oxo-c-LTB3 [endoplasmic reticulum] | several | - | - | -
(No2) | 2.02758e-07 prot_Q9H4Y5 [extracellular] + pmet_HMR_1121 [endoplasmic reticulum] -> 12-oxo-c-LTB3 [endoplasmic reticulum] | several | - | - | -
(No3) | 2.02758e-07 prot_P09211 [extracellular] + pmet_HMR_1121 [endoplasmic reticulum] -> 12-oxo-c-LTB3 [endoplasmic reticulum] | several | - | - | -
(No4) | 2.02758e-07 prot_Q99735 [extracellular] + pmet_HMR_1121 [endoplasmic reticulum] -> 12-oxo-c-LTB3 [endoplasmic reticulum] | several | - | - | -
(No5) | 2.02758e-07 prot_P0CG30 [extracellular] + pmet_HMR_1121 [endoplasmic reticulum] -> 12-oxo-c-LTB3 [endoplasmic reticulum] | several | - | - | -
(No6) | 2.02758e-07 prot_O43708 [extracellular] + pmet_HMR_1121 [endoplasmic reticulum] -> 12-oxo-c-LTB3 [endoplasmic reticulum] | several | - | - | -
(No7) | 2.02758e-07 prot_P09488 [extracellular] + pmet_HMR_1121 [endoplasmic reticulum] -> 12-oxo-c-LTB3 [endoplasmic reticulum] | several | - | - | -
(No8) | 2.02758e-07 prot_P46439 [extracellular] + pmet_HMR_1121 [endoplasmic reticulum] -> 12-oxo-c-LTB3 [endoplasmic reticulum] | several | - | - | -
(No9) | 2.02758e-07 prot_P21266 [extracellular] + pmet_HMR_1121 [endoplasmic reticulum] -> 12-oxo-c-LTB3 [endoplasmic reticulum] | several | - | - | -
(No10) | 2.02758e-07 prot_O14880 [extracellular] + pmet_HMR_1121 [endoplasmic reticulum] -> 12-oxo-c-LTB3 [endoplasmic reticulum] | several | - | - | -
(No11) | 3.7037e-06 prot_O14684 [extracellular] + pmet_HMR_1121 [endoplasmic reticulum] -> 12-oxo-c-LTB3 [endoplasmic reticulum] | several | - | - | -
(No12) | 2.02758e-07 prot_P78417 [extracellular] + pmet_HMR_1121 [endoplasmic reticulum] -> 12-oxo-c-LTB3 [endoplasmic reticulum] | several | - | - | -
(No13) | 2.02758e-07 prot_O60760 [extracellular] + pmet_HMR_1121 [endoplasmic reticulum] -> 12-oxo-c-LTB3 [endoplasmic reticulum] | several | - | - | -
(No14) | 2.02758e-07 prot_Q03013 [extracellular] + pmet_HMR_1121 [endoplasmic reticulum] -> 12-oxo-c-LTB3 [endoplasmic reticulum] | several | - | - | -
(No15) | 2.02758e-07 prot_O15217 [extracellular] + pmet_HMR_1121 [endoplasmic reticulum] -> 12-oxo-c-LTB3 [endoplasmic reticulum] | several | - | - | -
(No16) | 2.02758e-07 prot_Q16772 [extracellular] + pmet_HMR_1121 [endoplasmic reticulum] -> 12-oxo-c-LTB3 [endoplasmic reticulum] | several | - | - | -
(No17) | 2.02758e-07 prot_Q7RTV2 [extracellular] + pmet_HMR_1121 [endoplasmic reticulum] -> 12-oxo-c-LTB3 [endoplasmic reticulum] | several | - | - | -
(No18) | 2.02758e-07 prot_Q9Y2Q3 [extracellular] + pmet_HMR_1121 [endoplasmic reticulum] -> 12-oxo-c-LTB3 [endoplasmic reticulum] | several | - | - | -
(No19) | 2.02758e-07 prot_P28161 [extracellular] + pmet_HMR_1121 [endoplasmic reticulum] -> 12-oxo-c-LTB3 [endoplasmic reticulum] | several | - | - | -
(No20) | 2.02758e-07 prot_P08263 [extracellular] + pmet_HMR_1121 [endoplasmic reticulum] -> 12-oxo-c-LTB3 [endoplasmic reticulum] | several | - | - | -
(No21) | 2.02758e-07 prot_P09210 [extracellular] + pmet_HMR_1121 [endoplasmic reticulum] -> 12-oxo-c-LTB3 [endoplasmic reticulum] | several | - | - | -
(No1) | 2.02758e-07 prot_P10620 [extracellular] + pmet_HMR_1122 [peroxisome] -> 12-oxo-c-LTB3 [peroxisome] | several | - | - | -
(No2) | 2.02758e-07 prot_Q9H4Y5 [extracellular] + pmet_HMR_1122 [peroxisome] -> 12-oxo-c-LTB3 [peroxisome] | several | - | - | -
(No3) | 2.02758e-07 prot_P09211 [extracellular] + pmet_HMR_1122 [peroxisome] -> 12-oxo-c-LTB3 [peroxisome] | several | - | - | -
(No4) | 2.02758e-07 prot_Q99735 [extracellular] + pmet_HMR_1122 [peroxisome] -> 12-oxo-c-LTB3 [peroxisome] | several | - | - | -
(No5) | 2.02758e-07 prot_P0CG30 [extracellular] + pmet_HMR_1122 [peroxisome] -> 12-oxo-c-LTB3 [peroxisome] | several | - | - | -
(No6) | 2.02758e-07 prot_O43708 [extracellular] + pmet_HMR_1122 [peroxisome] -> 12-oxo-c-LTB3 [peroxisome] | several | - | - | -
(No7) | 2.02758e-07 prot_P09488 [extracellular] + pmet_HMR_1122 [peroxisome] -> 12-oxo-c-LTB3 [peroxisome] | several | - | - | -
(No8) | 2.02758e-07 prot_P46439 [extracellular] + pmet_HMR_1122 [peroxisome] -> 12-oxo-c-LTB3 [peroxisome] | several | - | - | -
(No9) | 2.02758e-07 prot_P21266 [extracellular] + pmet_HMR_1122 [peroxisome] -> 12-oxo-c-LTB3 [peroxisome] | several | - | - | -
(No10) | 2.02758e-07 prot_O14880 [extracellular] + pmet_HMR_1122 [peroxisome] -> 12-oxo-c-LTB3 [peroxisome] | several | - | - | -
(No11) | 3.7037e-06 prot_O14684 [extracellular] + pmet_HMR_1122 [peroxisome] -> 12-oxo-c-LTB3 [peroxisome] | several | - | - | -
(No12) | 2.02758e-07 prot_P78417 [extracellular] + pmet_HMR_1122 [peroxisome] -> 12-oxo-c-LTB3 [peroxisome] | several | - | - | -
(No13) | 2.02758e-07 prot_O60760 [extracellular] + pmet_HMR_1122 [peroxisome] -> 12-oxo-c-LTB3 [peroxisome] | several | - | - | -
(No14) | 2.02758e-07 prot_Q03013 [extracellular] + pmet_HMR_1122 [peroxisome] -> 12-oxo-c-LTB3 [peroxisome] | several | - | - | -
(No15) | 2.02758e-07 prot_O15217 [extracellular] + pmet_HMR_1122 [peroxisome] -> 12-oxo-c-LTB3 [peroxisome] | several | - | - | -
(No16) | 2.02758e-07 prot_Q16772 [extracellular] + pmet_HMR_1122 [peroxisome] -> 12-oxo-c-LTB3 [peroxisome] | several | - | - | -
(No17) | 2.02758e-07 prot_Q7RTV2 [extracellular] + pmet_HMR_1122 [peroxisome] -> 12-oxo-c-LTB3 [peroxisome] | several | - | - | -
(No18) | 2.02758e-07 prot_Q9Y2Q3 [extracellular] + pmet_HMR_1122 [peroxisome] -> 12-oxo-c-LTB3 [peroxisome] | several | - | - | -
(No19) | 2.02758e-07 prot_P28161 [extracellular] + pmet_HMR_1122 [peroxisome] -> 12-oxo-c-LTB3 [peroxisome] | several | - | - | -
(No20) | 2.02758e-07 prot_P08263 [extracellular] + pmet_HMR_1122 [peroxisome] -> 12-oxo-c-LTB3 [peroxisome] | several | - | - | -
(No21) | 2.02758e-07 prot_P09210 [extracellular] + pmet_HMR_1122 [peroxisome] -> 12-oxo-c-LTB3 [peroxisome] | several | - | - | -
(No1) | 1.14312e-06 prot_Q9BTZ2 [extracellular] + pmet_HMR_1123 [cytosol] -> 12-oxo-c-LTB3 [cytosol] + H+ [cytosol] + NADPH [cytosol] | several | - | - | -
(No2) | 1.14312e-06 prot_P16152 [extracellular] + pmet_HMR_1123 [cytosol] -> 12-oxo-c-LTB3 [cytosol] + H+ [cytosol] + NADPH [cytosol] | several | - | - | -
(No3) | 1.14312e-06 prot_O75828 [extracellular] + pmet_HMR_1123 [cytosol] -> 12-oxo-c-LTB3 [cytosol] + H+ [cytosol] + NADPH [cytosol] | several | - | - | -
(No1) | 1.14312e-06 prot_Q9BTZ2 [extracellular] + pmet_HMR_1124 [mitochondria] -> 12-oxo-c-LTB3 [mitochondria] + H+ [mitochondria] + NADPH [mitochondria] | several | - | - | -
(No2) | 1.14312e-06 prot_P16152 [extracellular] + pmet_HMR_1124 [mitochondria] -> 12-oxo-c-LTB3 [mitochondria] + H+ [mitochondria] + NADPH [mitochondria] | several | - | - | -
(No3) | 1.14312e-06 prot_O75828 [extracellular] + pmet_HMR_1124 [mitochondria] -> 12-oxo-c-LTB3 [mitochondria] + H+ [mitochondria] + NADPH [mitochondria] | several | - | - | -
(No1) | 1.14312e-06 prot_Q9BTZ2 [extracellular] + pmet_HMR_1125 [peroxisome] -> 12-oxo-c-LTB3 [peroxisome] + H+ [peroxisome] + NADPH [peroxisome] | several | - | - | -
(No2) | 1.14312e-06 prot_P16152 [extracellular] + pmet_HMR_1125 [peroxisome] -> 12-oxo-c-LTB3 [peroxisome] + H+ [peroxisome] + NADPH [peroxisome] | several | - | - | -
(No3) | 1.14312e-06 prot_O75828 [extracellular] + pmet_HMR_1125 [peroxisome] -> 12-oxo-c-LTB3 [peroxisome] + H+ [peroxisome] + NADPH [peroxisome] | several | - | - | -
(No1) | 0.000606502 prot_Q9HBI6 [extracellular] + pmet_HMR_1126 [cytosol] -> 20-OH-LTB4 [cytosol] + H2O [cytosol] + NADP+ [cytosol] | several | - | - | -
(No2) | 2.17865e-05 prot_Q6NT55 [extracellular] + pmet_HMR_1126 [cytosol] -> 20-OH-LTB4 [cytosol] + H2O [cytosol] + NADP+ [cytosol] | several | - | - | -
(No3) | 0.000606502 prot_P78329 [extracellular] + pmet_HMR_1126 [cytosol] -> 20-OH-LTB4 [cytosol] + H2O [cytosol] + NADP+ [cytosol] | several | - | - | -
(No4) | 2.17865e-05 prot_P98187 [extracellular] + pmet_HMR_1126 [cytosol] -> 20-OH-LTB4 [cytosol] + H2O [cytosol] + NADP+ [cytosol] | several | - | - | -
(No5) | 9.10747e-06 prot_Q08477 [extracellular] + pmet_HMR_1126 [cytosol] -> 20-OH-LTB4 [cytosol] + H2O [cytosol] + NADP+ [cytosol] | several | - | - | -
(No1) | 0.000606502 prot_Q9HBI6 [extracellular] + pmet_HMR_1127 [mitochondria] -> 20-OH-LTB4 [mitochondria] + H2O [mitochondria] + NADP+ [mitochondria] | several | - | - | -
(No2) | 2.17865e-05 prot_Q6NT55 [extracellular] + pmet_HMR_1127 [mitochondria] -> 20-OH-LTB4 [mitochondria] + H2O [mitochondria] + NADP+ [mitochondria] | several | - | - | -
(No3) | 0.000606502 prot_P78329 [extracellular] + pmet_HMR_1127 [mitochondria] -> 20-OH-LTB4 [mitochondria] + H2O [mitochondria] + NADP+ [mitochondria] | several | - | - | -
(No4) | 2.17865e-05 prot_P98187 [extracellular] + pmet_HMR_1127 [mitochondria] -> 20-OH-LTB4 [mitochondria] + H2O [mitochondria] + NADP+ [mitochondria] | several | - | - | -
(No5) | 9.10747e-06 prot_Q08477 [extracellular] + pmet_HMR_1127 [mitochondria] -> 20-OH-LTB4 [mitochondria] + H2O [mitochondria] + NADP+ [mitochondria] | several | - | - | -
(No1) | 0.000606502 prot_Q9HBI6 [extracellular] + pmet_HMR_1128 [endoplasmic reticulum] -> 20-OH-LTB4 [endoplasmic reticulum] + H2O [endoplasmic reticulum] + NADP+ [endoplasmic reticulum] | several | - | - | -
(No2) | 2.17865e-05 prot_Q6NT55 [extracellular] + pmet_HMR_1128 [endoplasmic reticulum] -> 20-OH-LTB4 [endoplasmic reticulum] + H2O [endoplasmic reticulum] + NADP+ [endoplasmic reticulum] | several | - | - | -
(No3) | 0.000606502 prot_P78329 [extracellular] + pmet_HMR_1128 [endoplasmic reticulum] -> 20-OH-LTB4 [endoplasmic reticulum] + H2O [endoplasmic reticulum] + NADP+ [endoplasmic reticulum] | several | - | - | -
(No4) | 2.17865e-05 prot_P98187 [extracellular] + pmet_HMR_1128 [endoplasmic reticulum] -> 20-OH-LTB4 [endoplasmic reticulum] + H2O [endoplasmic reticulum] + NADP+ [endoplasmic reticulum] | several | - | - | -
(No5) | 9.10747e-06 prot_Q08477 [extracellular] + pmet_HMR_1128 [endoplasmic reticulum] -> 20-OH-LTB4 [endoplasmic reticulum] + H2O [endoplasmic reticulum] + NADP+ [endoplasmic reticulum] | several | - | - | -
(No1) | 0.0072197 prot_Q8IWW8 [extracellular] + pmet_HMR_1129 [cytosol] -> 20-oxo-LTB4 [cytosol] + H+ [cytosol] + NADH [cytosol] | several | - | - | -
(No2) | 0.000387417 prot_P28332 [extracellular] + pmet_HMR_1129 [cytosol] -> 20-oxo-LTB4 [cytosol] + H+ [cytosol] + NADH [cytosol] | several | - | - | -
(No3) | 0.000387417 prot_P07327 [extracellular] + pmet_HMR_1129 [cytosol] -> 20-oxo-LTB4 [cytosol] + H+ [cytosol] + NADH [cytosol] | several | - | - | -
(No4) | 0.000387417 prot_P40394 [extracellular] + pmet_HMR_1129 [cytosol] -> 20-oxo-LTB4 [cytosol] + H+ [cytosol] + NADH [cytosol] | several | - | - | -
(No5) | 0.000387417 prot_P00325 [extracellular] + pmet_HMR_1129 [cytosol] -> 20-oxo-LTB4 [cytosol] + H+ [cytosol] + NADH [cytosol] | several | - | - | -
(No6) | 1.52877e-07 prot_P11766 [extracellular] + pmet_HMR_1129 [cytosol] -> 20-oxo-LTB4 [cytosol] + H+ [cytosol] + NADH [cytosol] | several | - | - | -
(No7) | 0.000387417 prot_P08319 [extracellular] + pmet_HMR_1129 [cytosol] -> 20-oxo-LTB4 [cytosol] + H+ [cytosol] + NADH [cytosol] | several | - | - | -

Subsystem: Transport